A KEGG organism pathway
Organism: Paraburkholderia sabiae (Prokaryotes > Bacteria > Betaproteobacteria > Paraburkholderia) (part 1 of 11)
Genes are placed on KEGG's reference pathway by orthology. The organism may not use every step.

Reaction sequence 1
Step 1: Acetyl-[acyl-carrier protein] + Malonyl-[acyl-carrier protein] <=> Acetoacetyl-[acp]. Acetyl-[acyl-carrier protein] + Malonyl-[acyl-carrier protein] <=> Acetoacetyl-[acp] + CO2 + Acyl-carrier protein (R04355, EC 2.3.1.179, 2.3.1.41). Catalysed by 3-oxoacyl-[acyl-carrier-protein] synthase I: QEN71_03855, QEN71_03875; 3-oxoacyl-[acyl-carrier-protein] synthase II: QEN71_03870, fabF (QEN71_04565).
Step 2: Acetoacetyl-[acp] <=> (3R)-3-Hydroxybutanoyl-[acyl-carrier protein]. (3R)-3-Hydroxybutanoyl-[acyl-carrier protein] + NADP+ <=> Acetoacetyl-[acp] + NADPH + H+ (R04533, EC 1.1.1.100). Catalysed by 3-oxoacyl-[acyl-carrier protein] reductase: QEN71_01840, QEN71_03865, fabG (QEN71_04555), QEN71_07495, QEN71_10120, QEN71_19315, QEN71_22955, QEN71_24380, QEN71_24925, QEN71_33385, QEN71_34440, QEN71_36900, QEN71_38550.
Step 3: (3R)-3-Hydroxybutanoyl-[acyl-carrier protein] <=> But-2-enoyl-[acyl-carrier protein]. (3R)-3-Hydroxybutanoyl-[acyl-carrier protein] <=> But-2-enoyl-[acyl-carrier protein] + H2O (R04428, EC 4.2.1.59). Catalysed by 3-hydroxyacyl-[acyl-carrier-protein] dehydratase: fabZ (QEN71_06475).
Step 4: But-2-enoyl-[acyl-carrier protein] <=> Butyryl-[acp]. Butyryl-[acp] + NAD+ <=> But-2-enoyl-[acyl-carrier protein] + NADH + H+ (R04429, EC 1.3.1.9). Catalysed by enoyl-[acyl-carrier protein] reductase I: fabI (QEN71_06165), fabI (QEN71_13540); enoyl-[acyl-carrier protein] reductase II: QEN71_30520. Alternatively: Butyryl-[acp] + NADP+ <=> But-2-enoyl-[acyl-carrier protein] + NADPH + H+ (R04430, EC 1.3.1.10). Catalysed by enoyl-[acyl-carrier protein] reductase I: fabI.
Step 5: Butyryl-[acp] + Malonyl-[acyl-carrier protein] <=> 3-Oxohexanoyl-[acp]. Butyryl-[acp] + Malonyl-[acyl-carrier protein] <=> 3-Oxohexanoyl-[acp] + CO2 + Acyl-carrier protein (R04952, EC 2.3.1.179, 2.3.1.41). Catalysed by 3-oxoacyl-[acyl-carrier-protein] synthase I: QEN71_03855, QEN71_03875; 3-oxoacyl-[acyl-carrier-protein] synthase II: QEN71_03870, fabF.
Step 6: 3-Oxohexanoyl-[acp] <=> (3R)-3-Hydroxyhexanoyl-[acyl-carrier protein]. (3R)-3-Hydroxyhexanoyl-[acyl-carrier protein] + NADP+ <=> 3-Oxohexanoyl-[acp] + NADPH + H+ (R04953, EC 1.1.1.100). Catalysed by 3-oxoacyl-[acyl-carrier protein] reductase: QEN71_01840, QEN71_03865, fabG, QEN71_07495, QEN71_10120, QEN71_19315, QEN71_22955, QEN71_24380, QEN71_24925, QEN71_33385, QEN71_34440, QEN71_36900, QEN71_38550.
Step 7: (3R)-3-Hydroxyhexanoyl-[acyl-carrier protein] <=> trans-Hex-2-enoyl-[acp]. (3R)-3-Hydroxyhexanoyl-[acyl-carrier protein] <=> trans-Hex-2-enoyl-[acp] + H2O (R04954, EC 4.2.1.59). Catalysed by 3-hydroxyacyl-[acyl-carrier-protein] dehydratase: fabZ.
Step 8: trans-Hex-2-enoyl-[acp] <=> Hexanoyl-[acp]. Hexanoyl-[acp] + NAD+ <=> trans-Hex-2-enoyl-[acp] + NADH + H+ (R04955, EC 1.3.1.9). Catalysed by enoyl-[acyl-carrier protein] reductase I: fabI; enoyl-[acyl-carrier protein] reductase II: QEN71_30520. Alternatively: Hexanoyl-[acp] + NADP+ <=> trans-Hex-2-enoyl-[acp] + NADPH + H+ (R04956, EC 1.3.1.10). Catalysed by enoyl-[acyl-carrier protein] reductase I: fabI.
Step 9: Hexanoyl-[acp] + Malonyl-[acyl-carrier protein] <=> 3-Oxooctanoyl-[acp]. Hexanoyl-[acp] + Malonyl-[acyl-carrier protein] <=> 3-Oxooctanoyl-[acp] + CO2 + Acyl-carrier protein (R04957, EC 2.3.1.179, 2.3.1.41). Catalysed by 3-oxoacyl-[acyl-carrier-protein] synthase I: QEN71_03855, QEN71_03875; 3-oxoacyl-[acyl-carrier-protein] synthase II: QEN71_03870, fabF.
Step 10: 3-Oxooctanoyl-[acp] <=> (3R)-3-Hydroxyoctanoyl-[acyl-carrier protein]. (3R)-3-Hydroxyoctanoyl-[acyl-carrier protein] + NADP+ <=> 3-Oxooctanoyl-[acp] + NADPH + H+ (R04536, EC 1.1.1.100). Catalysed by 3-oxoacyl-[acyl-carrier protein] reductase: QEN71_01840, QEN71_03865, fabG, QEN71_07495, QEN71_10120, QEN71_19315, QEN71_22955, QEN71_24380, QEN71_24925, QEN71_33385, QEN71_34440, QEN71_36900, QEN71_38550.
Step 11: (3R)-3-Hydroxyoctanoyl-[acyl-carrier protein] <=> trans-Oct-2-enoyl-[acp]. (3R)-3-Hydroxyoctanoyl-[acyl-carrier protein] <=> trans-Oct-2-enoyl-[acp] + H2O (R04537, EC 4.2.1.59). Catalysed by 3-hydroxyacyl-[acyl-carrier-protein] dehydratase: fabZ.
Step 12: trans-Oct-2-enoyl-[acp] <=> Octanoyl-[acp]. Octanoyl-[acp] + NAD+ <=> trans-Oct-2-enoyl-[acp] + NADH + H+ (R04958, EC 1.3.1.9). Catalysed by enoyl-[acyl-carrier protein] reductase I: fabI; enoyl-[acyl-carrier protein] reductase II: QEN71_30520. Alternatively: Octanoyl-[acp] + NADP+ <=> trans-Oct-2-enoyl-[acp] + NADPH + H+ (R04959, EC 1.3.1.10). Catalysed by enoyl-[acyl-carrier protein] reductase I: fabI.
Step 13: Octanoyl-[acp] + Malonyl-[acyl-carrier protein] <=> 3-Oxodecanoyl-[acp]. Octanoyl-[acp] + Malonyl-[acyl-carrier protein] <=> 3-Oxodecanoyl-[acp] + CO2 + Acyl-carrier protein (R04960, EC 2.3.1.179, 2.3.1.41). Catalysed by 3-oxoacyl-[acyl-carrier-protein] synthase I: QEN71_03855, QEN71_03875; 3-oxoacyl-[acyl-carrier-protein] synthase II: QEN71_03870, fabF.
Step 14: 3-Oxodecanoyl-[acp] <=> (3R)-3-Hydroxydecanoyl-[acyl-carrier protein]. (3R)-3-Hydroxydecanoyl-[acyl-carrier protein] + NADP+ <=> 3-Oxodecanoyl-[acp] + NADPH (R04534, EC 1.1.1.100). Catalysed by 3-oxoacyl-[acyl-carrier protein] reductase: QEN71_01840, QEN71_03865, fabG, QEN71_07495, QEN71_10120, QEN71_19315, QEN71_22955, QEN71_24380, QEN71_24925, QEN71_33385, QEN71_34440, QEN71_36900, QEN71_38550.
Step 15: (3R)-3-Hydroxydecanoyl-[acyl-carrier protein] <=> trans-Dec-2-enoyl-[acp]. (3R)-3-Hydroxydecanoyl-[acyl-carrier protein] <=> trans-Dec-2-enoyl-[acp] + H2O (R04535, EC 4.2.1.59). Catalysed by 3-hydroxyacyl-[acyl-carrier-protein] dehydratase: fabZ.
Step 16: trans-Dec-2-enoyl-[acp] <=> Decanoyl-[acp]. Decanoyl-[acp] + NAD+ <=> trans-Dec-2-enoyl-[acp] + NADH + H+ (R04961, EC 1.3.1.9). Catalysed by enoyl-[acyl-carrier protein] reductase I: fabI; enoyl-[acyl-carrier protein] reductase II: QEN71_30520. Alternatively: Decanoyl-[acp] + NADP+ <=> trans-Dec-2-enoyl-[acp] + NADPH + H+ (R04962, EC 1.3.1.10). Catalysed by enoyl-[acyl-carrier protein] reductase I: fabI.
Step 17: Decanoyl-[acp] + Malonyl-[acyl-carrier protein] <=> 3-Oxododecanoyl-[acp]. Decanoyl-[acp] + Malonyl-[acyl-carrier protein] <=> 3-Oxododecanoyl-[acp] + CO2 + Acyl-carrier protein (R04963, EC 2.3.1.179, 2.3.1.41). Catalysed by 3-oxoacyl-[acyl-carrier-protein] synthase I: QEN71_03855, QEN71_03875; 3-oxoacyl-[acyl-carrier-protein] synthase II: QEN71_03870, fabF.
Step 18: 3-Oxododecanoyl-[acp] <=> (3R)-3-Hydroxydodecanoyl-[acyl-carrier protein]. (3R)-3-Hydroxydodecanoyl-[acyl-carrier protein] + NADP+ <=> 3-Oxododecanoyl-[acp] + NADPH + H+ (R04964, EC 1.1.1.100). Catalysed by 3-oxoacyl-[acyl-carrier protein] reductase: QEN71_01840, QEN71_03865, fabG, QEN71_07495, QEN71_10120, QEN71_19315, QEN71_22955, QEN71_24380, QEN71_24925, QEN71_33385, QEN71_34440, QEN71_36900, QEN71_38550.
Step 19: (3R)-3-Hydroxydodecanoyl-[acyl-carrier protein] <=> trans-Dodec-2-enoyl-[acp]. (3R)-3-Hydroxydodecanoyl-[acyl-carrier protein] <=> trans-Dodec-2-enoyl-[acp] + H2O (R04965, EC 4.2.1.59). Catalysed by 3-hydroxyacyl-[acyl-carrier-protein] dehydratase: fabZ.
Step 20: trans-Dodec-2-enoyl-[acp] <=> Dodecanoyl-[acyl-carrier protein]. Dodecanoyl-[acyl-carrier protein] + NAD+ <=> trans-Dodec-2-enoyl-[acp] + NADH + H+ (R04724, EC 1.3.1.9). Catalysed by enoyl-[acyl-carrier protein] reductase I: fabI; enoyl-[acyl-carrier protein] reductase II: QEN71_30520. Alternatively: Dodecanoyl-[acyl-carrier protein] + NADP+ <=> trans-Dodec-2-enoyl-[acp] + NADPH + H+ (R04725, EC 1.3.1.10). Catalysed by enoyl-[acyl-carrier protein] reductase I: fabI.
Step 21: Dodecanoyl-[acyl-carrier protein] + Malonyl-[acyl-carrier protein] <=> 3-Oxotetradecanoyl-[acp]. Dodecanoyl-[acyl-carrier protein] + Malonyl-[acyl-carrier protein] <=> 3-Oxotetradecanoyl-[acp] + CO2 + Acyl-carrier protein (R04726, EC 2.3.1.179, 2.3.1.41). Catalysed by 3-oxoacyl-[acyl-carrier-protein] synthase I: QEN71_03855, QEN71_03875; 3-oxoacyl-[acyl-carrier-protein] synthase II: QEN71_03870, fabF.
Step 22: 3-Oxotetradecanoyl-[acp] <=> (3R)-3-Hydroxytetradecanoyl-[acyl-carrier protein]. (3R)-3-Hydroxytetradecanoyl-[acyl-carrier protein] + NADP+ <=> 3-Oxotetradecanoyl-[acp] + NADPH + H+ (R04566, EC 1.1.1.100). Catalysed by 3-oxoacyl-[acyl-carrier protein] reductase: QEN71_01840, QEN71_03865, fabG, QEN71_07495, QEN71_10120, QEN71_19315, QEN71_22955, QEN71_24380, QEN71_24925, QEN71_33385, QEN71_34440, QEN71_36900, QEN71_38550.
Step 23: (3R)-3-Hydroxytetradecanoyl-[acyl-carrier protein] <=> trans-Tetradec-2-enoyl-[acp]. (3R)-3-Hydroxytetradecanoyl-[acyl-carrier protein] <=> trans-Tetradec-2-enoyl-[acp] + H2O (R04568, EC 4.2.1.59). Catalysed by 3-hydroxyacyl-[acyl-carrier-protein] dehydratase: fabZ.
Step 24: trans-Tetradec-2-enoyl-[acp] <=> Tetradecanoyl-[acp]. Tetradecanoyl-[acp] + NAD+ <=> trans-Tetradec-2-enoyl-[acp] + NADH + H+ (R04966, EC 1.3.1.9). Catalysed by enoyl-[acyl-carrier protein] reductase I: fabI; enoyl-[acyl-carrier protein] reductase II: QEN71_30520. Alternatively: Tetradecanoyl-[acp] + NADP+ <=> trans-Tetradec-2-enoyl-[acp] + NADPH + H+ (R04967, EC 1.3.1.10). Catalysed by enoyl-[acyl-carrier protein] reductase I: fabI.
Step 25: Tetradecanoyl-[acp] + Malonyl-[acyl-carrier protein] <=> 3-Oxohexadecanoyl-[acp]. Tetradecanoyl-[acp] + Malonyl-[acyl-carrier protein] <=> 3-Oxohexadecanoyl-[acp] + CO2 + Acyl-carrier protein (R04968, EC 2.3.1.179, 2.3.1.41). Catalysed by 3-oxoacyl-[acyl-carrier-protein] synthase I: QEN71_03855, QEN71_03875; 3-oxoacyl-[acyl-carrier-protein] synthase II: QEN71_03870, fabF.
Step 26: 3-Oxohexadecanoyl-[acp] <=> (3R)-3-Hydroxypalmitoyl-[acyl-carrier protein]. (3R)-3-Hydroxypalmitoyl-[acyl-carrier protein] + NADP+ <=> 3-Oxohexadecanoyl-[acp] + NADPH + H+ (R04543, EC 1.1.1.100). Catalysed by 3-oxoacyl-[acyl-carrier protein] reductase: QEN71_01840, QEN71_03865, fabG, QEN71_07495, QEN71_10120, QEN71_19315, QEN71_22955, QEN71_24380, QEN71_24925, QEN71_33385, QEN71_34440, QEN71_36900, QEN71_38550.
Step 27: (3R)-3-Hydroxypalmitoyl-[acyl-carrier protein] <=> trans-Hexadec-2-enoyl-[acp]. (3R)-3-Hydroxypalmitoyl-[acyl-carrier protein] <=> trans-Hexadec-2-enoyl-[acp] + H2O (R04544, EC 4.2.1.59). Catalysed by 3-hydroxyacyl-[acyl-carrier-protein] dehydratase: fabZ.
Step 28: trans-Hexadec-2-enoyl-[acp] <=> Hexadecanoyl-[acp]. Hexadecanoyl-[acp] + NAD+ <=> trans-Hexadec-2-enoyl-[acp] + NADH + H+ (R04969, EC 1.3.1.9). Catalysed by enoyl-[acyl-carrier protein] reductase I: fabI; enoyl-[acyl-carrier protein] reductase II: QEN71_30520. Alternatively: Hexadecanoyl-[acp] + NADP+ <=> trans-Hexadec-2-enoyl-[acp] + NADPH + H+ (R04970, EC 1.3.1.10). Catalysed by enoyl-[acyl-carrier protein] reductase I: fabI.

Reaction sequence 2
Step 1: Palmitoyl-CoA <=> trans-Hexadec-2-enoyl-CoA. Palmitoyl-CoA + FAD <=> trans-Hexadec-2-enoyl-CoA + FADH2 (R01279, EC 1.3.8.7, 1.3.99.-). Catalysed by acyl-CoA dehydrogenase: QEN71_16065, QEN71_21150, QEN71_24035, QEN71_38525, QEN71_39305; acyl-CoA dehydrogenase: QEN71_22950.
Step 2: trans-Hexadec-2-enoyl-CoA <=> (S)-3-Hydroxyhexadecanoyl-CoA. (S)-3-Hydroxyhexadecanoyl-CoA <=> trans-Hexadec-2-enoyl-CoA + H2O (R04738, EC 4.2.1.17). Catalysed by enoyl-CoA hydratase: QEN71_27490.
Step 3: (S)-3-Hydroxyhexadecanoyl-CoA <=> 3-Oxopalmitoyl-CoA. (S)-3-Hydroxyhexadecanoyl-CoA + NAD+ <=> 3-Oxopalmitoyl-CoA + NADH + H+ (R04737, EC 1.1.1.35). Catalysed by 3-hydroxyacyl-CoA dehydrogenase: QEN71_02065, QEN71_21885, QEN71_29940.
Step 4: 3-Oxopalmitoyl-CoA <=> Tetradecanoyl-CoA + Acetyl-CoA. Tetradecanoyl-CoA + Acetyl-CoA <=> CoA + 3-Oxopalmitoyl-CoA (R03991, EC 2.3.1.16). Catalysed by acetyl-CoA acyltransferase: QEN71_21875, QEN71_02070.
Step 5: Tetradecanoyl-CoA <=> trans-Tetradec-2-enoyl-CoA. Tetradecanoyl-CoA + FAD <=> trans-Tetradec-2-enoyl-CoA + FADH2 (R03990, EC 1.3.8.7, 1.3.99.-). Catalysed by acyl-CoA dehydrogenase: QEN71_16065, QEN71_21150, QEN71_24035, QEN71_38525, QEN71_39305; acyl-CoA dehydrogenase: QEN71_22950.
Step 6: trans-Tetradec-2-enoyl-CoA <=> (S)-3-Hydroxytetradecanoyl-CoA. (S)-3-Hydroxytetradecanoyl-CoA <=> trans-Tetradec-2-enoyl-CoA + H2O (R04740, EC 4.2.1.17). Catalysed by enoyl-CoA hydratase: QEN71_27490.
Step 7: (S)-3-Hydroxytetradecanoyl-CoA <=> 3-Oxotetradecanoyl-CoA. (S)-3-Hydroxytetradecanoyl-CoA + NAD+ <=> 3-Oxotetradecanoyl-CoA + NADH (R04739, EC 1.1.1.35). Catalysed by 3-hydroxyacyl-CoA dehydrogenase: QEN71_02065, QEN71_21885, QEN71_29940.
Step 8: 3-Oxotetradecanoyl-CoA <=> Lauroyl-CoA + Acetyl-CoA. Lauroyl-CoA + Acetyl-CoA <=> CoA + 3-Oxotetradecanoyl-CoA (R03858, EC 2.3.1.16). Catalysed by acetyl-CoA acyltransferase: QEN71_21875, QEN71_02070.
Step 9: Lauroyl-CoA <=> 2-trans-Dodecenoyl-CoA. Lauroyl-CoA + FAD <=> 2-trans-Dodecenoyl-CoA + FADH2 (R03857, EC 1.3.8.7, 1.3.99.-). Catalysed by acyl-CoA dehydrogenase: QEN71_16065, QEN71_21150, QEN71_24035, QEN71_38525, QEN71_39305; acyl-CoA dehydrogenase: QEN71_22950.
Step 10: 2-trans-Dodecenoyl-CoA <=> (S)-3-Hydroxydodecanoyl-CoA. (S)-3-Hydroxydodecanoyl-CoA <=> 2-trans-Dodecenoyl-CoA + H2O (R04170, EC 4.2.1.17). Catalysed by enoyl-CoA hydratase: QEN71_27490.
Step 11: (S)-3-Hydroxydodecanoyl-CoA <=> 3-Oxododecanoyl-CoA. (S)-3-Hydroxydodecanoyl-CoA + NAD+ <=> 3-Oxododecanoyl-CoA + NADH + H+ (R04741, EC 1.1.1.35). Catalysed by 3-hydroxyacyl-CoA dehydrogenase: QEN71_02065, QEN71_21885, QEN71_29940.
Step 12: 3-Oxododecanoyl-CoA <=> Decanoyl-CoA + Acetyl-CoA. Decanoyl-CoA + Acetyl-CoA <=> CoA + 3-Oxododecanoyl-CoA (R04742, EC 2.3.1.16). Catalysed by acetyl-CoA acyltransferase: QEN71_21875, QEN71_02070.
Step 13: Decanoyl-CoA <=> trans-Dec-2-enoyl-CoA. Decanoyl-CoA + FAD <=> trans-Dec-2-enoyl-CoA + FADH2 (R04754, EC 1.3.8.7, 1.3.99.-). Catalysed by acyl-CoA dehydrogenase: QEN71_16065, QEN71_21150, QEN71_24035, QEN71_38525, QEN71_39305; acyl-CoA dehydrogenase: QEN71_22950.
Step 14: trans-Dec-2-enoyl-CoA <=> (S)-Hydroxydecanoyl-CoA. (S)-Hydroxydecanoyl-CoA <=> trans-Dec-2-enoyl-CoA + H2O (R04744, EC 4.2.1.17). Catalysed by enoyl-CoA hydratase: QEN71_27490.
Step 15: (S)-Hydroxydecanoyl-CoA <=> 3-Oxodecanoyl-CoA. (S)-Hydroxydecanoyl-CoA + NAD+ <=> 3-Oxodecanoyl-CoA + NADH + H+ (R04743, EC 1.1.1.35). Catalysed by 3-hydroxyacyl-CoA dehydrogenase: QEN71_02065, QEN71_21885, QEN71_29940.
Step 16: 3-Oxodecanoyl-CoA <=> Octanoyl-CoA + Acetyl-CoA. Octanoyl-CoA + Acetyl-CoA <=> CoA + 3-Oxodecanoyl-CoA (R03778, EC 2.3.1.16). Catalysed by acetyl-CoA acyltransferase: QEN71_21875, QEN71_02070.
Step 17: Octanoyl-CoA <=> trans-Oct-2-enoyl-CoA. Octanoyl-CoA + FAD <=> trans-Oct-2-enoyl-CoA + FADH2 (R03777, EC 1.3.8.7, 1.3.99.-). Catalysed by acyl-CoA dehydrogenase: QEN71_16065, QEN71_21150, QEN71_24035, QEN71_38525, QEN71_39305; acyl-CoA dehydrogenase: QEN71_22950.
Step 18: trans-Oct-2-enoyl-CoA <=> (S)-3-Hydroxyoctanoyl-CoA. (S)-3-Hydroxyoctanoyl-CoA <=> trans-Oct-2-enoyl-CoA + H2O (R04746, EC 4.2.1.17). Catalysed by enoyl-CoA hydratase: QEN71_27490.
Step 19: (S)-3-Hydroxyoctanoyl-CoA <=> 3-Oxooctanoyl-CoA. (S)-3-Hydroxyoctanoyl-CoA + NAD+ <=> 3-Oxooctanoyl-CoA + NADH + H+ (R04745, EC 1.1.1.35). Catalysed by 3-hydroxyacyl-CoA dehydrogenase: QEN71_02065, QEN71_21885, QEN71_29940.
Step 20: 3-Oxooctanoyl-CoA <=> Hexanoyl-CoA + Acetyl-CoA. Hexanoyl-CoA + Acetyl-CoA <=> CoA + 3-Oxooctanoyl-CoA (R04747, EC 2.3.1.16). Catalysed by acetyl-CoA acyltransferase: QEN71_21875, QEN71_02070.
Step 21: Hexanoyl-CoA <=> trans-Hex-2-enoyl-CoA. Hexanoyl-CoA + FAD <=> trans-Hex-2-enoyl-CoA + FADH2 (R04751, EC 1.3.8.1, 1.3.8.7, 1.3.99.-). Catalysed by butyryl-CoA dehydrogenase: QEN71_01115, QEN71_06635; acyl-CoA dehydrogenase: QEN71_16065, QEN71_21150, QEN71_24035, QEN71_38525, QEN71_39305; acyl-CoA dehydrogenase: QEN71_22950.
Step 22: trans-Hex-2-enoyl-CoA <=> (S)-Hydroxyhexanoyl-CoA. (S)-Hydroxyhexanoyl-CoA <=> trans-Hex-2-enoyl-CoA + H2O (R04749, EC 4.2.1.17). Catalysed by enoyl-CoA hydratase: QEN71_27490.
Step 23: (S)-Hydroxyhexanoyl-CoA <=> 3-Oxohexanoyl-CoA. (S)-Hydroxyhexanoyl-CoA + NAD+ <=> 3-Oxohexanoyl-CoA + NADH + H+ (R04748, EC 1.1.1.35). Catalysed by 3-hydroxyacyl-CoA dehydrogenase: QEN71_02065, QEN71_21885, QEN71_29940.
Step 24: 3-Oxohexanoyl-CoA <=> Butanoyl-CoA + Acetyl-CoA. Acetyl-CoA + Butanoyl-CoA <=> CoA + 3-Oxohexanoyl-CoA (R01177, EC 2.3.1.16, 2.3.1.9). Catalysed by acetyl-CoA C-acetyltransferase: QEN71_01125, QEN71_18320, QEN71_18725, QEN71_21875, QEN71_22170, QEN71_22195, QEN71_22965; acetyl-CoA acyltransferase: QEN71_21875, QEN71_02070.
Step 25: Butanoyl-CoA <=> Crotonoyl-CoA. Butanoyl-CoA + FAD <=> FADH2 + Crotonoyl-CoA (R01175, EC 1.3.8.1, 1.3.8.7, 1.3.99.-). Catalysed by butyryl-CoA dehydrogenase: QEN71_01115, QEN71_06635; acyl-CoA dehydrogenase: QEN71_16065, QEN71_21150, QEN71_24035, QEN71_38525, QEN71_39305; acyl-CoA dehydrogenase: QEN71_22950.
Step 26: Crotonoyl-CoA <=> (S)-3-Hydroxybutanoyl-CoA. (S)-3-Hydroxybutanoyl-CoA <=> Crotonoyl-CoA + H2O (R03026, EC 4.2.1.17). Catalysed by enoyl-CoA hydratase: QEN71_27490.
Step 27: (S)-3-Hydroxybutanoyl-CoA <=> Acetoacetyl-CoA. (S)-3-Hydroxybutanoyl-CoA + NAD+ <=> Acetoacetyl-CoA + NADH + H+ (R01975, EC 1.1.1.35). Catalysed by 3-hydroxyacyl-CoA dehydrogenase: QEN71_02065, QEN71_21885, QEN71_29940.
Step 28: Acetoacetyl-CoA <=> Acetyl-CoA. 2 Acetyl-CoA <=> CoA + Acetoacetyl-CoA (R00238, EC 2.3.1.16, 2.3.1.9). Catalysed by acetyl-CoA C-acetyltransferase: QEN71_01125, QEN71_18320, QEN71_18725, QEN71_21875, QEN71_22170, QEN71_22195, QEN71_22965; acetyl-CoA acyltransferase: QEN71_21875, QEN71_02070.

Reaction sequence 3
Step 1: Acetyl-CoA + Oxaloacetate <=> Citrate. Citrate + CoA <=> Acetyl-CoA + H2O + Oxaloacetate (R00351, EC 2.3.3.1, 2.3.3.5). Catalysed by citrate synthase: QEN71_02900, gltA (QEN71_11110), gltA (QEN71_17600), QEN71_38515, QEN71_39020; 2-methylcitrate synthase: prpC (QEN71_17550), prpC (QEN71_31060).
Step 2: Citrate <=> Isocitrate. Citrate <=> cis-Aconitate + H2O (R01325, EC 4.2.1.3). Catalysed by aconitate hydratase 2 / 2-methylisocitrate dehydratase: acnB (QEN71_19730); aconitate hydratase A / 2-methylisocitrate dehydratase: acnA (QEN71_17535), acnA (QEN71_41375). Then: Isocitrate <=> cis-Aconitate + H2O (R01900, EC 4.2.1.3). Catalysed by aconitate hydratase 2 / 2-methylisocitrate dehydratase: acnB; aconitate hydratase A / 2-methylisocitrate dehydratase: acnA. Alternatively: Citrate <=> Isocitrate (R01324, EC 4.2.1.3). Catalysed by aconitate hydratase 2 / 2-methylisocitrate dehydratase: acnB; aconitate hydratase A / 2-methylisocitrate dehydratase: acnA.
Step 3: Isocitrate <=> 2-Oxoglutarate. Isocitrate + NADP+ <=> Oxalosuccinate + NADPH + H+ (R01899, EC 1.1.1.42). Catalysed by isocitrate dehydrogenase: icd (QEN71_02980), QEN71_09660. Then: Oxalosuccinate <=> 2-Oxoglutarate + CO2 (R00268, EC 1.1.1.42). Catalysed by isocitrate dehydrogenase: icd, QEN71_09660. Alternatively: Isocitrate + NADP+ <=> 2-Oxoglutarate + CO2 + NADPH + H+ (R00267, EC 1.1.1.42). Catalysed by isocitrate dehydrogenase: icd, QEN71_09660.
Step 4: 2-Oxoglutarate + Enzyme N6-(lipoyl)lysine => [Dihydrolipoyllysine-residue succinyltransferase] S-succinyldihydrolipoyllysine. 2-Oxoglutarate + Thiamin diphosphate <=> 3-Carboxy-1-hydroxypropyl-ThPP + CO2 (R00621, EC 1.2.4.2). Catalysed by 2-oxoglutarate dehydrogenase E1 component: QEN71_23055, QEN71_38235. Then: 3-Carboxy-1-hydroxypropyl-ThPP + Enzyme N6-(lipoyl)lysine <=> [Dihydrolipoyllysine-residue succinyltransferase] S-succinyldihydrolipoyllysine + Thiamin diphosphate (R03316, EC 1.2.4.2). Catalysed by 2-oxoglutarate dehydrogenase E1 component: QEN71_23055, QEN71_38235. Alternatively: 2-Oxoglutarate + Enzyme N6-(lipoyl)lysine <=> [Dihydrolipoyllysine-residue succinyltransferase] S-succinyldihydrolipoyllysine + CO2 (R01700, EC 1.2.4.2). Catalysed by 2-oxoglutarate dehydrogenase E1 component: QEN71_23055, QEN71_38235.
Step 5: [Dihydrolipoyllysine-residue succinyltransferase] S-succinyldihydrolipoyllysine => Succinyl-CoA + Enzyme N6-(dihydrolipoyl)lysine. Succinyl-CoA + Enzyme N6-(dihydrolipoyl)lysine <=> CoA + [Dihydrolipoyllysine-residue succinyltransferase] S-succinyldihydrolipoyllysine (R02570, EC 2.3.1.61). Catalysed by 2-oxoglutarate dehydrogenase E2 component (dihydrolipoamide succinyltransferase): odhB (QEN71_23050).
Step 6: Enzyme N6-(dihydrolipoyl)lysine <=> Enzyme N6-(lipoyl)lysine. Enzyme N6-(dihydrolipoyl)lysine + NAD+ <=> Enzyme N6-(lipoyl)lysine + NADH + H+ (R07618, EC 1.8.1.4). Catalysed by dihydrolipoyl dehydrogenase: lpdA (QEN71_05735), QEN71_10420, lpdA (QEN71_23045), lpdA (QEN71_40200).
Step 7: Succinyl-CoA <=> Succinate. ATP + Succinate + CoA <=> ADP + Orthophosphate + Succinyl-CoA (R00405, EC 6.2.1.5). Catalysed by succinyl-CoA synthetase alpha subunit: sucD (QEN71_02355), sucD (QEN71_20395); succinyl-CoA synthetase beta subunit: sucC (QEN71_02350), sucC (QEN71_20400). Alternatively: Succinyl-CoA + Acetate <=> Acetyl-CoA + Succinate (R10343, EC 2.8.3.18). Catalysed by succinyl-CoA:acetate CoA-transferase: QEN71_07615.
Step 8: Succinate <=> Fumarate. Quinone + Succinate <=> Hydroquinone + Fumarate (R02164, EC 1.3.5.1). Catalysed by succinate dehydrogenase flavoprotein subunit: sdhA (QEN71_17585), sdhA (QEN71_38660); succinate dehydrogenase iron-sulfur subunit: QEN71_17590, QEN71_38655; succinate dehydrogenase cytochrome b subunit: sdhC (QEN71_17575), sdhC (QEN71_38670); succinate dehydrogenase membrane anchor subunit: sdhD (QEN71_17580), sdhD (QEN71_38665).
Step 9: Fumarate <=> (S)-Malate. (S)-Malate <=> Fumarate + H2O (R01082, EC 4.2.1.2). Catalysed by fumarate hydratase, class I: QEN71_23775; fumarate hydratase, class II: fumC (QEN71_04360).
Step 10: (S)-Malate <=> Oxaloacetate. (S)-Malate + NAD+ <=> Oxaloacetate + NADH + H+ (R00342, EC 1.1.1.37). Catalysed by malate dehydrogenase: QEN71_17565.

Reaction sequence 4 (genes listed for only part of it)
Step 1: CO2 + D-Ribulose 1,5-bisphosphate <=> 3-Phospho-D-glycerate. D-Ribulose 1,5-bisphosphate + CO2 + H2O <=> 2 3-Phospho-D-glycerate (R00024, EC 4.1.1.39). Catalysed by ribulose-bisphosphate carboxylase large chain: QEN71_32755; ribulose-bisphosphate carboxylase small chain: QEN71_32760.
Step 2: 3-Phospho-D-glycerate <=> 3-Phospho-D-glyceroyl phosphate. ATP + 3-Phospho-D-glycerate <=> ADP + 3-Phospho-D-glyceroyl phosphate (R01512, EC 2.7.2.3). Catalysed by phosphoglycerate kinase: QEN71_02425.
Step 3: 3-Phospho-D-glyceroyl phosphate <=> D-Glyceraldehyde 3-phosphate. D-Glyceraldehyde 3-phosphate + Orthophosphate + NAD+ <=> 3-Phospho-D-glyceroyl phosphate + NADH + H+ (R01061, EC 1.2.1.12). Catalysed by glyceraldehyde 3-phosphate dehydrogenase (phosphorylating): gap (QEN71_27000).
Step 4: D-Glyceraldehyde 3-phosphate <=> Glycerone phosphate (R01015, EC 5.3.1.1). Catalysed by triosephosphate isomerase (TIM): tpiA (QEN71_24160), tpiA (QEN71_41505).
Step 5: D-Glyceraldehyde 3-phosphate + Glycerone phosphate <=> D-Fructose 1,6-bisphosphate. D-Fructose 1,6-bisphosphate <=> Glycerone phosphate + D-Glyceraldehyde 3-phosphate (R01068, EC 4.1.2.13). Catalysed by fructose-bisphosphate aldolase, class I: QEN71_13015; fructose-bisphosphate aldolase, class II: fba (QEN71_02435).
Step 6: D-Fructose 1,6-bisphosphate <=> D-Fructose 6-phosphate. D-Fructose 1,6-bisphosphate + H2O <=> D-Fructose 6-phosphate + Orthophosphate (R00762, EC 3.1.3.11). Catalysed by fructose-1,6-bisphosphatase I: QEN71_03770, QEN71_32770, QEN71_34110.
Step 7: D-Fructose 6-phosphate + D-Glyceraldehyde 3-phosphate <=> D-Erythrose 4-phosphate + D-Xylulose 5-phosphate (R01067, EC 2.2.1.1). Catalysed by transketolase: tkt (QEN71_11540), QEN71_11590, QEN71_11595, tkt (QEN71_27005).
Step 8: D-Erythrose 4-phosphate + Glycerone phosphate <=> Sedoheptulose 1,7-bisphosphate. Sedoheptulose 1,7-bisphosphate <=> Glycerone phosphate + D-Erythrose 4-phosphate (R01829, EC 4.1.2.13). Catalysed by fructose-bisphosphate aldolase, class I: QEN71_13015; fructose-bisphosphate aldolase, class II: fba.
Step 9: From the product of step 7: D-Erythrose 4-phosphate + D-Fructose 6-phosphate <=> Sedoheptulose 7-phosphate + D-Glyceraldehyde 3-phosphate. Sedoheptulose 7-phosphate + D-Glyceraldehyde 3-phosphate <=> D-Erythrose 4-phosphate + D-Fructose 6-phosphate (R08575, EC 2.2.1.2). Catalysed by transaldolase: tal (QEN71_24590).
Step 10: From the product of step 8: Sedoheptulose 1,7-bisphosphate <=> Sedoheptulose 7-phosphate. Reaction R01845. No gene is listed for this step.
Step 11: Sedoheptulose 7-phosphate + D-Glyceraldehyde 3-phosphate <=> D-Ribose 5-phosphate + D-Xylulose 5-phosphate (R01641, EC 2.2.1.1). Catalysed by transketolase: tkt, QEN71_11590, QEN71_11595.
Step 12: D-Ribose 5-phosphate <=> D-Ribulose 5-phosphate (R01056, EC 5.3.1.6). Catalysed by ribose 5-phosphate isomerase A: rpiA (QEN71_22900).
Step 13: From the product of step 11: D-Xylulose 5-phosphate <=> D-Ribulose 5-phosphate. D-Ribulose 5-phosphate <=> D-Xylulose 5-phosphate (R01529, EC 5.1.3.1). Catalysed by ribulose-phosphate 3-epimerase: rpe (QEN71_27535).
Step 14: D-Ribulose 5-phosphate <=> D-Ribulose 1,5-bisphosphate. ATP + D-Ribulose 5-phosphate <=> ADP + D-Ribulose 1,5-bisphosphate (R01523, EC 2.7.1.19). Catalysed by phosphoribulokinase: QEN71_32775, QEN71_34115.

Reaction sequence 5 (genes listed for only part of it)
Step 1: GTP <=> Formamidopyrimidine nucleoside triphosphate. GTP + H2O <=> Formamidopyrimidine nucleoside triphosphate (R00428, EC 3.5.4.16). Catalysed by GTP cyclohydrolase IA: folE (QEN71_18075); GTP cyclohydrolase IB: folE2 (QEN71_15225).
Step 2: Formamidopyrimidine nucleoside triphosphate <=> 2,5-Diaminopyrimidine nucleoside triphosphate. Formamidopyrimidine nucleoside triphosphate + H2O <=> 2,5-Diaminopyrimidine nucleoside triphosphate + Formate (R05046, EC 3.5.4.16). Catalysed by GTP cyclohydrolase IA: folE; GTP cyclohydrolase IB: folE2.
Step 3: 2,5-Diaminopyrimidine nucleoside triphosphate <=> 2,5-Diamino-6-(5'-triphosphoryl-3',4'-trihydroxy-2'-oxopentyl)-amino-4-oxopyrimidine (R05048, EC 3.5.4.16). Catalysed by GTP cyclohydrolase IA: folE; GTP cyclohydrolase IB: folE2.
Step 4: 2,5-Diamino-6-(5'-triphosphoryl-3',4'-trihydroxy-2'-oxopentyl)-amino-4-oxopyrimidine <=> 7,8-Dihydroneopterin 3'-triphosphate. 7,8-Dihydroneopterin 3'-triphosphate + H2O <=> 2,5-Diamino-6-(5'-triphosphoryl-3',4'-trihydroxy-2'-oxopentyl)-amino-4-oxopyrimidine (R04639, EC 3.5.4.16). Catalysed by GTP cyclohydrolase IA: folE; GTP cyclohydrolase IB: folE2.
Step 5: 7,8-Dihydroneopterin 3'-triphosphate <=> Dihydroneopterin phosphate. 7,8-Dihydroneopterin 3'-triphosphate + H2O <=> Dihydroneopterin phosphate + Diphosphate (R04638, EC 3.6.1.67). Catalysed by dihydroneopterin triphosphate diphosphatase: nudB (QEN71_02045).
Step 6: Dihydroneopterin phosphate <=> 7,8-Dihydroneopterin. Reaction R04621. No gene is listed for this step.
Step 7: 7,8-Dihydroneopterin <=> 6-(Hydroxymethyl)-7,8-dihydropterin. 7,8-Dihydroneopterin <=> Glycolaldehyde + 6-(Hydroxymethyl)-7,8-dihydropterin (R03504, EC 4.1.2.25). Catalysed by 7,8-dihydroneopterin aldolase/epimerase/oxygenase: QEN71_08060, QEN71_28595, QEN71_32795, QEN71_34070.
Step 8: 6-(Hydroxymethyl)-7,8-dihydropterin <=> 6-Hydroxymethyl-7,8-dihydropterin diphosphate. ATP + 6-(Hydroxymethyl)-7,8-dihydropterin <=> AMP + 6-Hydroxymethyl-7,8-dihydropterin diphosphate (R03503, EC 2.7.6.3). Catalysed by 2-amino-4-hydroxy-6-hydroxymethyldihydropteridine diphosphokinase: folK (QEN71_26465).
Step 9: From the product of step 7: 6-(Hydroxymethyl)-7,8-dihydropterin <=> Dihydropteroate. 6-(Hydroxymethyl)-7,8-dihydropterin + 4-Aminobenzoate <=> Dihydropteroate + H2O (R03066, EC 2.5.1.15). Catalysed by dihydropteroate synthase: folP (QEN71_04810).
Step 10: From the product of step 8: 6-Hydroxymethyl-7,8-dihydropterin diphosphate <=> Dihydropteroate. 6-Hydroxymethyl-7,8-dihydropterin diphosphate + 4-Aminobenzoate <=> Diphosphate + Dihydropteroate (R03067, EC 2.5.1.15). Catalysed by dihydropteroate synthase: folP.
Step 11: Dihydropteroate <=> Dihydrofolate. ATP + Dihydropteroate + L-Glutamate <=> ADP + Orthophosphate + Dihydrofolate (R02237, EC 6.3.2.12, 6.3.2.17). Catalysed by dihydrofolate synthase / folylpolyglutamate synthase: folC (QEN71_17665).
Step 12: Dihydrofolate <=> Tetrahydrofolate. Tetrahydrofolate + NAD+ <=> Dihydrofolate + NADH + H+ (R00936, EC 1.5.1.3). Catalysed by dihydrofolate reductase: QEN71_04275. Alternatively: Tetrahydrofolate + NADP+ <=> Dihydrofolate + NADPH + H+ (R00939, EC 1.5.1.3). Catalysed by dihydrofolate reductase: QEN71_04275.

Reaction sequence 6
Step 1: 5-Phospho-alpha-D-ribose 1-diphosphate + L-Glutamine <=> 5-Phosphoribosylamine. 5-Phosphoribosylamine + Diphosphate + L-Glutamate <=> L-Glutamine + 5-Phospho-alpha-D-ribose 1-diphosphate + H2O (R01072, EC 2.4.2.14). Catalysed by amidophosphoribosyltransferase: purF (QEN71_17680).

This pathway is Metabolic pathways - Paraburkholderia sabiae.
KEGG pathway psaa01100
Class: Pathway map
